NAD metabolism in an organism or community that the file does not name
Subsystem of Tepidimicrobiaceae_MAG_07_testmultiplegenomes (TheMEMOLab/SalmonMicrobialGenomeAtlas_SMGA), a genome-scale metabolic model of an organism or community that the file does not name. It holds 15 reactions and 13 genes.

reaction | equation | compartment | EC | gene rule | PMID
NAD diphosphatase | Water + Nicotinamide adenine dinucleotide => AMP + 2 proton + NMN | cytosol | 3.6.1.22, 3.6.1.9 | Tepidimicrobiaceae_MAG_07__testmultiplegenomes.RAST.CDS.3486 | -
nicotinamide-nucleotide adenylyltransferase | ATP + proton + NMN => Nicotinamide adenine dinucleotide + Diphosphate | cytosol | 2.7.7.1, 2.7.7.18 | Tepidimicrobiaceae_MAG_07__testmultiplegenomes.RAST.CDS.1980 | -
Nicotinamide-D-Ribonucleotide Amidohydrolase | Water + NMN <=> Ammonium + Nicotinate D-ribonucleotide | cytosol | - | Tepidimicrobiaceae_MAG_07__testmultiplegenomes.RAST.CDS.3370 | -
Nicotinate-Nucleotide Adenylyltransferase | ATP + proton + Nicotinate D-ribonucleotide => Deamino-NAD+ + Diphosphate | cytosol | 2.7.7.1, 2.7.7.18 | Tepidimicrobiaceae_MAG_07__testmultiplegenomes.RAST.CDS.1980 | -
NAD synthase (nh3) | ATP + Deamino-NAD+ + Ammonium => AMP + proton + Nicotinamide adenine dinucleotide + Diphosphate | cytosol | 6.3.1.5, 6.3.5.1 | Tepidimicrobiaceae_MAG_07__testmultiplegenomes.RAST.CDS.2239 | -
Nicotinate-nucleotide dimethylbenzimidazole phosphoribosyltransferase | 5,6-Dimethylbenzimidazole + Nicotinate D-ribonucleotide => N1-(5-Phospho-alpha-D-ribosyl)-5,6-dimethylbenzimidazole + proton + Nicotinate | cytosol | 2.4.2.21 | - | -
nicotinic acid mononucleotide pyrophosphorylase | ATP + Water + Nicotinate + 5-Phospho-alpha-D-ribose 1-diphosphate => ADP + Nicotinate D-ribonucleotide + hydrogenphosphate + Diphosphate | cytosol | 6.3.4.21 | Tepidimicrobiaceae_MAG_07__testmultiplegenomes.RAST.CDS.3125 | -
Nicotinate D-Ribonucleotide Phosphohydrolase | Water + Nicotinate D-ribonucleotide => Nicotinate D-ribonucleoside + hydrogenphosphate | cytosol | 3.1.3.-, 3.1.3.5 | Tepidimicrobiaceae_MAG_07__testmultiplegenomes.RAST.CDS.3864 | -
nucleotide phosphatase | proton + Nicotinate + alpha-D-Ribose 1-phosphate <=> Nicotinate D-ribonucleoside + hydrogenphosphate | cytosol | 2.4.2.1 | Tepidimicrobiaceae_MAG_07__testmultiplegenomes.RAST.CDS.2057 or Tepidimicrobiaceae_MAG_07__testmultiplegenomes.RAST.CDS.3302 | -
NAPRTase | proton + Nicotinate + 5-Phospho-alpha-D-ribose 1-diphosphate => Nicotinate D-ribonucleotide + Diphosphate | cytosol | 2.4.2.11 | Tepidimicrobiaceae_MAG_07__testmultiplegenomes.RAST.CDS.3125 | -
NAD Kinase | ATP + Nicotinamide adenine dinucleotide => ADP + proton + Nicotinamide adenine dinucleotide phosphate | cytosol | 2.7.1.23 | Tepidimicrobiaceae_MAG_07__testmultiplegenomes.RAST.CDS.2674 | -
NAD kinase (dTTP) | dTTP + Nicotinamide adenine dinucleotide => dTDP + proton + Nicotinamide adenine dinucleotide phosphate | cytosol | 2.7.1.23 | Tepidimicrobiaceae_MAG_07__testmultiplegenomes.RAST.CDS.2674 | -
NADH peroxidase | Hydrogen peroxide + proton + Nicotinamide adenine dinucleotide - reduced => 2 Water + Nicotinamide adenine dinucleotide | cytosol | - | Tepidimicrobiaceae_MAG_07__testmultiplegenomes.RAST.CDS.1947 or Tepidimicrobiaceae_MAG_07__testmultiplegenomes.RAST.CDS.1946 | -
Purine-Nucleoside Phosphorylase | hydrogenphosphate + N-Ribosylnicotinamide <=> proton + Nicotinamide + alpha-D-Ribose 1-phosphate | cytosol | 2.4.2, 2.4.2.1 | Tepidimicrobiaceae_MAG_07__testmultiplegenomes.RAST.CDS.3302 or Tepidimicrobiaceae_MAG_07__testmultiplegenomes.RAST.CDS.2057 | -
nicotinamidase | Water + Nicotinamide => Nicotinate + Ammonium | cytosol | 3.5.1.19 | Tepidimicrobiaceae_MAG_07__testmultiplegenomes.RAST.CDS.3747 or Tepidimicrobiaceae_MAG_07__testmultiplegenomes.RAST.CDS.1928 | -